# Cardiolipin Biosynthesis CL(10:0/i-12:0/i-15:0/i-19:0) (SMP0180526)

Organism: Homo sapiens
Category: Metabolic

## Reactions among these elements
1. Dihydroxyacetone phosphate + NADH => Glycerol 3-phosphate + NAD; catalyst: Glycerol-3-phosphate dehydrogenase [NAD(+)], cytoplasmic (GPD1)
2. Decanoyl-CoA + Glycerol 3-phosphate => Coenzyme A + LysoPA(10:0/0:0); catalyst: Glycerol-3-phosphate acyltransferase (GPAM), glycerol-3-phosphate acyltransferase
3. LysoPA(10:0/0:0) + Isododecanoyl-CoA => Coenzyme A + PA(10:0/i-12:0); catalyst: 1-Acyl-sn-glycerol-3-phosphate acyltransferase epsilon

## Proteins
Glycerol-3-phosphate dehydrogenase [NAD(+)], cytoplasmic (GPD1, P21695); 1-Acyl-sn-glycerol-3-phosphate acyltransferase epsilon (AGPAT5, Q9NUQ2); Phosphatidate cytidylyltransferase 2 (CDS2, O95674); CDP-diacylglycerol--glycerol-3-phosphate 3-phosphatidyltransferase, mitochondrial (PGS1, Q32NB8); Phosphatidylglycerophosphatase and protein-tyrosine phosphatase 1 (PTPMT1, Q8WUK0); Cardiolipin synthase (CRLS1, Q9UJA2); Glycerol-3-phosphate acyltransferase

## Genes in the diagram
GPAM

## Metabolites
CDP-DG(i-15:0/i-19:0); Coenzyme A; Cytidine monophosphate; Cytidine triphosphate; Decanoyl-CoA; Dihydroxyacetone phosphate; Glycerol 3-phosphate; Hydrogen Ion; Isododecanoyl-CoA; LysoPA(10:0/0:0); NAD; NADH; PA(10:0/i-12:0); PG(16:0/16:0); Phosphate; Pyrophosphate; Water

## Summary
Cardiolipin (CL) is an important component of the inner mitochondrial membrane where it constitutes about 20% of the total lipid composition. It is essential for the optimal function of numerous enzymes that are involved in mitochondrial energy metabolism (Wikipedia). Cardiolipin biosynthesis occurs mainly in the mitochondria, but there also exists an alternative synthesis route for CDP-diacylglycerol that takes place in the endoplasmic reticulum. This second route may supplement this pathway. All membrane-localized enzymes are coloured dark green in the image. First, dihydroxyacetone phosphate (or glycerone phosphate) from glycolysis is used by the cytosolic enzyme glycerol-3-phosphate dehydrogenase [NAD(+)] to synthesize sn-glycerol 3-phosphate. Second, the mitochondrial outer membrane enzyme glycerol-3-phosphate acyltransferase esterifies an acyl-group to the sn-1 position of sn-glycerol 3-phosphate to form 1-acyl-sn-glycerol 3-phosphate (lysophosphatidic acid or LPA). Third, the enzyme 1-acyl-sn-glycerol-3-phosphate acyltransferase converts LPA into phosphatidic acid (PA or 1,2-diacyl-sn-glycerol 3-phosphate) by esterifying an acyl-group to the sn-2 position of the glycerol backbone. PA is then transferred to the inner mitochondrial membrane to continue cardiolipin synthesis. Fourth, magnesium-dependent phosphatidate cytidylyltransferase catalyzes the conversion of PA into CDP-diacylglycerol. Fifth, CDP-diacylglycerol--glycerol-3-phosphate 3-phosphatidyltransferase synthesizes phosphatidylglycerophosphate (PGP). Sixth, phosphatidylglycerophosphatase and protein-tyrosine phosphatase dephosphorylates PGP to form phosphatidylglycerol (PG). Last, cardiolipin synthase catalyzes the synthesis of cardiolipin by transferring a phosphatidyl group from a second CDP-diacylglycerol to PG. It requires a divalent metal cation cofactor.

## References
PMID 16678169, PMID 21173190, PMID 22409430, PMID 18238778, PMID 24549054, PMID 7772607, PMID 14702039, PMID 17974005